One subsystem of NceranaePA08_1199 (maureencarey/paradigm), a genome-scale metabolic model of an organism or community that the file does not name: 11 reactions and 4 genes.
The model file names no subsystems; reactions are grouped by the subsystem or pathway that their identifiers have in BiGG, VMH, KEGG or MetaCyc, so a group may be only a fragment of its pathway.

reaction | equation | compartment | EC | gene rule | PMID
Alcohol dehydrogenase  glycerol  NADP | D-Glyceraldehyde + H+ + NADPH -> Glycerol + NADP+ | cytosol | 1.1.1.2, 1.1.1.72, 1.1.1.21, 1.1.1.372 | AAJ76_1000167844-t41_1-p1 | -
Glycerol dehydrogenase  NADP dependent | Glycerol + NADP+ -> Dihydroxyacetone + H+ + NADPH | cytosol | 1.1.1.156 | AAJ76_1000167844-t41_1-p1 | -
Long-chain acyl-CoA synthetase (18:1(11Z)) | ATP + CoA + Octadecenoate (n-C18:1) -> AMP + (11Z)-octadecenoyl-coa + Diphosphate | cytosol | - | AAJ76_700015829-t41_1-p1 | -
Glycerol-3-phosphate: acyl-coa acyltransferase (18:1(11Z)) | Glycerol 3-phosphate + (11Z)-octadecenoyl-coa -> 1-octadec-11-enoyl-sn-glycerol 3-phosphate + CoA | cytosol | - | AAJ76_1600048942-t41_1-p1 | -
Glycerol-3-phosphate: acyl-coa acyltransferase (16:0) | Glycerol 3-phosphate + Palmitoyl-CoA (n-C16:0CoA) -> 1-hexadecanoyl-sn-glycerol 3-phosphate + CoA | cytosol | 2.3.1.15 | AAJ76_1600048942-t41_1-p1 | -
Long-chain acyl-CoA synthetase (18:1(9Z)) | ATP + CoA + Octadecenoate (18:1(9Z)) -> AMP + (9Z)-octadecenoyl-coa + Diphosphate | cytosol | - | AAJ76_700015829-t41_1-p1 | -
Glycerol-3-phosphate: acyl-coa acyltransferase (18:1(9Z)) | Glycerol 3-phosphate + (9Z)-octadecenoyl-coa -> 1-octadec-9-enoyl-sn-glycerol 3-phosphate + CoA | cytosol | - | AAJ76_1600048942-t41_1-p1 | -
Triglycerol synthesis | 0.01 1 2 Diacylglycerol yeast specific + 0.02 Decanoyl-CoA (n-C10:0CoA) + 0.06 Dodecanoyl-CoA (n-C12:0CoA) + 0.17 Hexadecenoyl-CoA (n-C16:1CoA) + 0.09 Octadecynoyl CoA n C182CoA + 0.24 Octadecenoyl-CoA (n-C18:1CoA) + 0.27 Palmitoyl-CoA (n-C16:0CoA) + 0.05 Stearoyl-CoA (n-C18:0CoA) + 0.1 Tetradecanoyl-CoA (n-C14:0CoA) -> CoA + 0.01 Triglyceride yeast specific | cytosol | - | AAJ76_1600044795-t41_1-p1 | -
Long-chain acyl-CoA synthetase (18:0) | ATP + CoA + Octadecanoate (n-C18:0) -> AMP + Octadecanoyl-coa + Diphosphate | cytosol | - | AAJ76_700015829-t41_1-p1 | -
Glycerol-3-phosphate: acyl-coa acyltransferase (18:0) | Glycerol 3-phosphate + Octadecanoyl-coa -> 1-octadecanoyl-sn-glycerol 3-phosphate + CoA | cytosol | - | AAJ76_1600048942-t41_1-p1 | -
Phosphatidate phosphatase (18:0/18:1(9Z)) | H2O + 1-octadecanoyl,2-(9Z)-octadecenoyl-sn-glycerol 3-phosphate -> 1,2-Diacyl-sn-glycerol (1-octadecanoyl,2-(9Z)-octadecenoyl, 18:0/18:1(9Z)) + Phosphate | cytosol | - | - | -

Genes: AAJ76_1000167844-t41_1-p1, AAJ76_700015829-t41_1-p1, AAJ76_1600048942-t41_1-p1, AAJ76_1600044795-t41_1-p1

Subsystem: Glycerolipid metabolism